Gut microbiome atlas model msp_0053: Glutathione metabolism
Organism: [Eubacterium] siraeum (metagenomic species pangenome msp_0053)
8 reactions.
The model file names no subsystems; reactions are grouped by the subsystem or pathway that their identifiers have in BiGG, VMH, KEGG or MetaCyc, so a group may be only a fragment of its pathway.

- NADP + Isocitrate → NADPH + CO2 + 2-Oxoglutarate in the cytosol. Isocitrate:NADP+ oxidoreductase (decarboxylating) (EC 1.1.1.42), no gene assigned.
- H2O + GSH ⇌ L-Glutamate + Cys-Gly in the cytosol. glutathione hydralase (periplasmic) (EC 2.3.2.2, 3.4.11.4), no gene assigned.
- H2O + Cys-Gly ⇌ Glycine + L-Cysteine in the cytosol. membrane alanyl aminopeptidase (EC 3.4.11.2, 3.4.11.1, 3.4.11.23, 3.4.13.3), no gene assigned.
- gamma-Glutamylcysteine → L-Cysteine + 5-Oxoproline in the cytosol. (5-L-Glutamyl)-L-amino-acid 5-glutamyltransferase (cyclizing) (EC 2.3.2.4), no gene assigned.
- (5-L-Glutamyl)-L-amino acid → 5-Oxoproline + L-Amino acid in the cytosol. (5-L-Glutamyl)-L-amino-acid 5-glutamyltransferase (cyclizing) (EC 2.3.2.4), no gene assigned.
- S-Adenosylmethioninamine + Cadaverine → H+ + 5-Methylthioadenosine + Aminopropylcadaverine in the cytosol. S-adenosylmethioninamine:cadaverine 3-aminopropyltransferase (EC 2.5.1.16), no gene assigned.
- H2O + 2'-Deoxyribonucleoside diphosphate + Tryparedoxin disulfide → 2 H+ + Ribonucleoside diphosphate + Tryparedoxin in the cytosol. 2'-deoxyribonucleoside-diphosphate:tryparedoxin-disulfide (EC 1.17.4.1), no gene assigned.
- TSH + Ribonucleoside diphosphate → H2O + TSST + 2'-Deoxyribonucleoside diphosphate in the cytosol. 2'-deoxyribonucleoside-diphosphate:trypanothione-disulfide (EC 1.17.4.1), no gene assigned.